One subsystem of iYL1228 strain model KP9723, a genome-scale metabolic model of Klebsiella pneumoniae strain KP9723: 10 reactions and 11 genes.

1. Glucose 6-phosphate dehydrogenase, EC 1.1.1.363, 1.1.1.49
   D-Glucose 6-phosphate + NADP+ <=> 6-phospho-D-glucono-1,5-lactone + H+ + NADPH  (cytosol)
   Genes: zwf [KPN_02367]

2. 6-phosphogluconolactonase, EC 3.1.1.31
   6-phospho-D-glucono-1,5-lactone + H2O => 6-Phospho-D-gluconate + H+  (cytosol)
   Genes: ybhE [KPN_00781]

3. 6-phosphogluconate dehydratase, EC 4.2.1.12
   6-Phospho-D-gluconate => 2-Dehydro-3-deoxy-D-gluconate 6-phosphate + H2O  (cytosol)
   Genes: edd [KPN_02366]

4. 2-dehydro-3-deoxy-phosphogluconate aldolase, EC 4.1.2.14, 4.1.2.55
   2-Dehydro-3-deoxy-D-gluconate 6-phosphate => Glyceraldehyde 3-phosphate + Pyruvate  (cytosol)
   Genes: eda [KPN_02365]

5. Transaldolase, EC 2.2.1.2
   Glyceraldehyde 3-phosphate + Sedoheptulose 7-phosphate <=> D-Erythrose 4-phosphate + D-Fructose 6-phosphate  (cytosol)
   Genes: talA [KPN_02798] or talB [KPN_00008]

6. Transketolase, EC 2.2.1.1
   D-Erythrose 4-phosphate + D-Xylulose 5-phosphate <=> D-Fructose 6-phosphate + Glyceraldehyde 3-phosphate  (cytosol)
   Genes: tktB [KPN_02799] or tktA [KPN_03357]

7. Transketolase, EC 2.2.1.1
   Alpha-D-Ribose 5-phosphate + D-Xylulose 5-phosphate <=> Glyceraldehyde 3-phosphate + Sedoheptulose 7-phosphate  (cytosol)
   Genes: tktA [KPN_03357] or tktB [KPN_02799]

8. Phosphogluconate dehydrogenase, EC 1.1.1.351, 1.1.1.44
   6-Phospho-D-gluconate + NADP+ => CO2 + NADPH + D-Ribulose 5-phosphate  (cytosol)
   Genes: gnd [KPN_02499]

9. Ribulose 5-phosphate 3-epimerase, EC 5.1.3.1
   D-Ribulose 5-phosphate <=> D-Xylulose 5-phosphate  (cytosol)
   Genes: rpe [KPN_03757]

10. Ribose-5-phosphate isomerase, EC 5.3.1.6
   Alpha-D-Ribose 5-phosphate <=> D-Ribulose 5-phosphate  (cytosol)
   Genes: rpiA [KPN_03349]

Genes: eda, edd, zwf, gnd, ybhE, rpe, rpiA, talA, talB, tktA, tktB

Subsystem: Pentose Phosphate Pathway